SRR9275468.asm1 (Gibbons-Lab/2021_microbiome_course_data): Tyrosine, Tryptophan, and Phenylalanine Metabolism
Organism: an organism or community that the file does not name
21 reactions and 26 genes.
The model file names no subsystems; reactions are grouped by the subsystem or pathway that their identifiers have in BiGG, VMH, KEGG or MetaCyc, so a group may be only a fragment of its pathway.

1. 3-deoxy-D-arabino-heptulosonate 7-phosphate synthetase (DDPA), EC 2.5.1.54
   D-Erythrose 4-phosphate + H2O + Phosphoenolpyruvate => 2-Dehydro-3-deoxy-D-arabino-heptonate 7-phosphate + Phosphate  (cytosol)
   Genes: k79_99_41

2. 3-dehydroquinate synthase (DHQS), EC 4.2.3.4
   2-Dehydro-3-deoxy-D-arabino-heptonate 7-phosphate => 3-Dehydroquinate + Phosphate  (cytosol)
   Genes: k79_261_180

3. 3-dehydroquinate dehydratase, irreversible (DHQTi), EC 4.2.1.10
   3-Dehydroquinate => 3-Dehydroshikimate + H2O  (cytosol)
   Genes: k79_135_33 or k79_227_16 or k79_261_180

4. Shikimate dehydrogenase (SHK3Dr), EC 1.1.1.25, 1.1.1.282
   3-Dehydroshikimate + H+ + Nicotinamide adenine dinucleotide phosphate - reduced <=> Nicotinamide adenine dinucleotide phosphate + Shikimate  (cytosol)
   Genes: k79_261_180 or k79_261_21

5. Shikimate kinase (SHKK), EC 2.7.1.71
   ATP + Shikimate => ADP + H+ + Shikimate 5-phosphate  (cytosol)
   Genes: k79_261_180 or k79_44_42

6. 3-phosphoshikimate 1-carboxyvinyltransferase (PSCVT), EC 2.5.1.19
   Phosphoenolpyruvate + Shikimate 5-phosphate <=> 5-O-(1-Carboxyvinyl)-3-phosphoshikimate + Phosphate  (cytosol)
   Genes: k79_261_180 or k79_261_212

7. Chorismate synthase (CHORS), EC 4.2.3.5
   5-O-(1-Carboxyvinyl)-3-phosphoshikimate => Chorismate + Phosphate  (cytosol)
   Genes: k79_22_5

8. Anthranilate synthase (ANS), EC 4.1.3.27
   Chorismate + L-Glutamine => Anthranilate + L-Glutamate + H+ + Pyruvate  (cytosol)
   Genes: k79_356_62 or k79_356_63 or k79_356_64 or (k79_356_62 and k79_356_64) or (k79_356_63 and k79_356_64)

9. Anthranilate phosphoribosyltransferase (ANPRT), EC 2.4.2.18
   Anthranilate + 5-Phospho-alpha-D-ribose 1-diphosphate => Diphosphate + N-(5-Phospho-D-ribosyl)anthranilate  (cytosol)
   Genes: k79_356_62 or k79_356_64

10. Phosphoribosylanthranilate isomerase (irreversible) (PRAIi), EC 5.3.1.24
   N-(5-Phospho-D-ribosyl)anthranilate => 1-(2-Carboxyphenylamino)-1-deoxy-D-ribulose 5-phosphate  (cytosol)
   Genes: k79_356_60 or k79_61_27

11. Indole-3-glycerol-phosphate synthase (IGPS), EC 4.1.1.48
   1-(2-Carboxyphenylamino)-1-deoxy-D-ribulose 5-phosphate + H+ => C'-(3-Indolyl)-glycerol 3-phosphate + CO2 + H2O  (cytosol)
   Genes: k79_356_60 or k79_356_61 or k79_356_63

12. Tryptophan synthase (indoleglycerol phosphate) (TRPS1), EC 4.2.1.20
   C'-(3-Indolyl)-glycerol 3-phosphate + L-Serine => Glyceraldehyde 3-phosphate + H2O + L-Tryptophan  (cytosol)
   Genes: k79_356_59 or k79_356_65 or (k79_135_64 and k79_356_59) or (k79_356_59 and k79_356_65) or (k79_135_64 and k79_356_59 and k79_356_65)

13. Tryptophanase (L-tryptophan) (TRPAS2), EC 4.1.99.1
   H2O + L-Tryptophan <=> Indole + Ammonium + Pyruvate  (cytosol)
   Genes: k79_327_87

14. Tryptophan synthase (indole) (TRPS2), EC 4.2.1.122, 4.2.1.20
   Indole + L-Serine => H2O + L-Tryptophan  (cytosol)
   Genes: k79_135_64 or k79_356_65 or (k79_356_59 and k79_356_65)

15. Tryptophan synthase (indoleglycerol phosphate) (TRPS3), EC 4.1.2.8, 4.2.1.20
   C'-(3-Indolyl)-glycerol 3-phosphate => Glyceraldehyde 3-phosphate + Indole  (cytosol)
   Genes: k79_356_59 or k79_356_65 or (k79_356_59 and k79_356_65)

16. Phenylalanine transaminase (PHETA1), EC 2.6.1.1, 2.6.1.5, 2.6.1.57, 2.6.1.9
   2-Oxoglutarate + L-Phenylalanine <=> L-Glutamate + Phenylpyruvate  (cytosol)
   Genes: k79_135_19 or k79_137_12 or k79_140_47 or k79_261_57 or k79_312_4 or k79_361_29 or (k79_312_4 and k79_361_29)

17. Tyrosine transaminase (TYRTA), EC 2.6.1.1, 2.6.1.5, 2.6.1.57, 2.6.1.9
   2-Oxoglutarate + L-Tyrosine <=> 3-(4-Hydroxyphenyl)pyruvate + L-Glutamate  (cytosol)
   Genes: k79_135_19 or k79_137_12 or k79_140_47 or k79_261_57 or k79_312_4 or k79_361_29 or (k79_312_4 and k79_361_29)

18. Tyrosine transaminase  irreversible (TYRTAi), EC 2.6.1.1, 2.6.1.5, 2.6.1.57, 2.6.1.9
   3-(4-Hydroxyphenyl)pyruvate + L-Glutamate => 2-Oxoglutarate + L-Tyrosine  (cytosol)
   Genes: k79_137_12

19. Chorismate mutase (CHORM), EC 5.4.99.5
   Chorismate => Prephenate  (cytosol)
   Genes: k79_99_39 or k79_99_41 or k79_99_42

20. Prephenate dehydrogenase (PPND), EC 1.3.1.12
   Nicotinamide adenine dinucleotide + Prephenate => 3-(4-Hydroxyphenyl)pyruvate + CO2 + Nicotinamide adenine dinucleotide - reduced  (cytosol)
   Genes: k79_99_42

21. Prephenate dehydratase (PPNDH), EC 4.2.1.51, 4.2.1.91
   H+ + Prephenate => CO2 + H2O + Phenylpyruvate  (cytosol)
   Genes: k79_99_39

Genes: k79_356_62, k79_356_64, k79_356_63, k79_99_39, k79_99_41, k79_99_42, k79_22_5, k79_261_180, k79_135_33, k79_227_16, k79_356_60, k79_356_61, k79_135_19, k79_137_12, k79_140_47, k79_261_57, k79_312_4, k79_361_29, k79_61_27, k79_261_212, k79_261_21, k79_44_42, k79_327_87, k79_356_59, k79_356_65, k79_135_64